D-Alanine metabolism in Lactobacillus paragasseri JV-V03
Subsystem of 525326.3 (emmamglass/ProbioticsAndWomensHealth), a genome-scale metabolic model of Lactobacillus paragasseri JV-V03. It holds 3 reactions and 6 genes.
The model file names no subsystems; reactions are grouped by the subsystem or pathway that their identifiers have in BiGG, VMH, KEGG or MetaCyc, so a group may be only a fragment of its pathway.
Identifiers like clw:CLAC_02295 are KEGG genes, often of other species, which seem to stand in for this genome's matching genes.

1. ALAR, EC 5.1.1.1
   L-Alanine <=> D-Alanine  (cytosol)
   Genes: clw:CLAC_02295 or rrs:RoseRS_2559 or lpw:LpgJCM5343_02640

2. D-Alanine:poly(ribitol phosphate) ligase (AMP-forming), EC 6.1.1.13
   D-Alanine + (Ribitol phosphate)n + ATP <=> O-D-Alanyl-poly(ribitol phosphate) + PPi + AMP + H+  (cytosol)
   Genes: lga:LGAS_1816 or lpw:LpgJCM5343_17390

3. ALAALAr, EC 6.3.2.4
   ATP + 2 D-Alanine => ADP + Phosphate + H+ + Ala-Ala  (cytosol)
   Genes: lpw:LpgJCM5343_01070

Genes: lga:LGAS_1816, lpw:LpgJCM5343_17390, clw:CLAC_02295, rrs:RoseRS_2559, lpw:LpgJCM5343_02640, lpw:LpgJCM5343_01070